Path2Models BMID000000142286: Valine, leucine and isoleucine degradation
Organism: Chlamydia trachomatis serovar E (strain E/150)
14 reactions and 10 genes.
The model assigns no subsystems; reactions are grouped by the KEGG pathway of their KEGG reaction, so a group may be only a fragment of its pathway. Arrows are two-way because the pipeline did not curate directions.

1. R07600 (MNXR60444_i), EC 1.2.4.4
   H(+) + [Dihydrolipoyllysine-residue (2-methylpropanoyl)transferase] S-(2-methylpropanoyl)dihydrolipoyllysine + Thiamine diphosphate <=> 2-Methyl-1-hydroxypropyl-TPP + Enzyme N6-(lipoyl)lysine  (intracellular)
   Genes: E150_01785

2. R07599 (MNXR60443_i), EC 1.2.4.4
   2 H(+) + 3-methyl-2-oxobutanoate + Thiamine diphosphate <=> CO(2) + 2-Methyl-1-hydroxypropyl-TPP  (intracellular)
   Genes: E150_01785

3. R07603 (MNXR60447_i), EC 1.2.4.4
   2 H(+) + (S)-3-methyl-2-oxovalerate + Thiamine diphosphate <=> CO(2) + 2-Methyl-1-hydroxybutyl-TPP  (intracellular)
   Genes: E150_01785 or E150_02940

4. R07604 (MNXR60448_i), EC 1.2.4.4
   H(+) + [Dihydrolipoyllysine-residue (2-methylpropanoyl)transferase] S-(2-methylbutanoyl)dihydrolipoyllysine + Thiamine diphosphate <=> 2-Methyl-1-hydroxybutyl-TPP + Enzyme N6-(lipoyl)lysine  (intracellular)
   Genes: E150_01785 or E150_02940

5. enzyme N6-(dihydrolipoyl)lysine:NAD+ oxidoreductase (MNXR60456_i), EC 1.8.1.4
   H(+) + NADH(2-) + Enzyme N6-(lipoyl)lysine <=> dihydrolipoylprotein + NAD(+)  (intracellular)
   Genes: E150_02940 or E150_00290 or E150_00295 or E150_02095 or E150_01785 or E150_01275 or E150_01280 or E150_01285

6. (S)-2-methylbutanoyl-CoA:enzyme N6-(dihydrolipoyl)lysine S-(2-methylbutanoyl)transferase (MNXR59455_i), EC 2.3.1.168
   dihydrolipoylprotein + 2-methylbutanoyl-CoA <=> CoA + [Dihydrolipoyllysine-residue (2-methylpropanoyl)transferase] S-(2-methylbutanoyl)dihydrolipoyllysine  (intracellular)
   Genes: E150_01785 or E150_02940

7. (3R)-beta-leucine:NAD+ oxidoreductase(deaminating) (MNXR15507_i), EC 1.4.1.9
   H2O + (3R)-beta-leucine zwitterion + NAD(+) <=> H(+) + NADH(2-) + NH4(+) + 3-oxo-4-methylpentanoate  (intracellular)
   Genes: E150_04125

8. L-leucine:NAD+ oxidoreductase (deaminating) (MNXR5732_i), EC 1.4.1.9
   H(+) + NADH(2-) + NH4(+) + 4-methyl-2-oxopentanoate <=> L-leucine zwitterion + H2O + NAD(+)  (intracellular)
   Genes: E150_04125 or MetaCyc_GJU4_822_MONOMER

9. L-Leucine:2-oxoglutarate aminotransferase (MNXR31792_i), EC 2.6.1.42, 2.6.1.6, 2.6.1.67
   4-methyl-2-oxopentanoate + L-glutamate <=> L-leucine zwitterion + 2-oxoglutarate  (intracellular)
   Genes: E150_04125

10. L-Valine:2-oxoglutarate aminotransferase (MNXR32586_i), EC 2.6.1.42, 2.6.1.6
   3-methyl-2-oxobutanoate + L-glutamate <=> L-valine zwitterion + 2-oxoglutarate  (intracellular)
   Genes: E150_04125

11. L-Isoleucine:2-oxoglutarate aminotransferase (MNXR31743_i), EC 2.6.1.42, 2.6.1.67
   2-oxoglutarate + L-isoleucine zwitterion <=> (S)-3-methyl-2-oxovalerate + L-glutamate  (intracellular)
   Genes: E150_04125

12. L-Valine:NAD+ oxidoreductase(deaminating) (MNXR14818_i), EC 1.4.1.23, 1.4.1.9
   H(+) + NADH(2-) + NH4(+) + 3-methyl-2-oxobutanoate <=> L-valine zwitterion + H2O + NAD(+)  (intracellular)
   Genes: E150_04125

13. R07602 (MNXR60446_i), EC 1.2.4.4
   H(+) + [Dihydrolipoyllysine-residue (2-methylpropanoyl)transferase] S-(3-methylbutanoyl)dihydrolipoyllysine + Thiamine diphosphate <=> 3-Methyl-1-hydroxybutyl-TPP + Enzyme N6-(lipoyl)lysine  (intracellular)
   Genes: E150_01785

14. R07601 (MNXR60445_i), EC 1.2.4.4
   2 H(+) + 4-methyl-2-oxopentanoate + Thiamine diphosphate <=> CO(2) + 3-Methyl-1-hydroxybutyl-TPP  (intracellular)
   Genes: E150_01785

Genes: E150_02940, E150_00290, E150_00295, E150_02095, E150_01785, E150_01275, E150_01280, E150_01285, E150_04125, MetaCyc_GJU4_822_MONOMER